Aflatoxin biosynthesis in Bacillus cereus (strain 03BB102)
Subsystem of Path2Models BMID000000140681, a genome-scale metabolic model of Bacillus cereus (strain 03BB102). It holds 1 reaction and 6 genes.
The model assigns no subsystems; reactions are grouped by the KEGG pathway of their KEGG reaction, so a group may be only a fragment of its pathway. Arrows are two-way because the pipeline did not curate directions.

1. Acetyl-CoA:carbon-dioxide ligase (ADP-forming), EC 6.4.1.2
   H(+) + malonyl-CoA(5-) + ADP + phosphate ⇌ acetyl-CoA(4-) + ATP + bicarbonate  (intracellular)
   Genes: BCA_2632 or BCA_2633 or BCA_4293 or BCA_4294 or BCA_4710 or BCA_4711
   KEGG R00742

Genes: BCA_2632, BCA_2633, BCA_4293, BCA_4294, BCA_4710, BCA_4711